ROS DETOXIFICATION in an organism or community that the file does not name
Subsystem of OCT_reduced_model_CF_WT_P2_Bio141 (LewisLabUCSD/iCHO3K), a genome-scale metabolic model of an organism or community that the file does not name. It holds 5 reactions and 3 genes.

1. hydrogen-peroxide:hydrogen-peroxide oxidoreductase EC:1.11.1.6, EC 1.11.1.21
   2 hydrogen peroxide -> 2 h2o + o2  (cytosol)
   Genes: Cat

2. catalase, EC 1.11.1.21, 1.11.1.6
   2 hydrogen peroxide -> 2 h2o + o2  (mitochondrion)
   Genes: Cat

3. superoxide dismutase, EC 1.15.1.1
   2 H+ + 2 superoxide anion -> o2 + hydrogen peroxide  (cytosol)
   Genes: Sod1

4. superoxide dismutase, EC 1.15.1.1
   2 H+ + 2 superoxide anion -> o2 + hydrogen peroxide  (mitochondrion)
   Genes: Sod2

5. superoxide dismutase, peroxisome, EC 1.15.1.1
   2 H+ + 2 superoxide anion -> o2 + hydrogen peroxide  (peroxisome)
   Genes: Sod1

Genes: Cat, Sod1, Sod2